One subsystem of 479437.5 (emmamglass/PATHGENN), a genome-scale metabolic model of Eggerthella lenta DSM 2243: 18 reactions and 21 genes.
The model file names no subsystems; reactions are grouped by the subsystem or pathway that their identifiers have in BiGG, VMH, KEGG or MetaCyc, so a group may be only a fragment of its pathway.
Gene identifiers with a prefix, such as ele:Elen_2972, appear to be sequence matches in KEGG and can belong to other species.

reaction | equation | compartment | EC | gene rule | PMID
Naphthoate Synthase | Succinylbenzoyl-CoA + H+ <-> 1,4-Dihydroxy-2-naphthoyl-CoA + H2O | cytosol | 4.1.3.36 | ele:Elen_2972 | -
1,4-dihydroxy-2-naphthoyl-CoA hydrolase | H2O + 1,4-Dihydroxy-2-naphthoyl-CoA -> CoA + H+ + 1-4-Dihydroxy-2-naphthoate | cytosol | 3.1.2.28 | ele:Elen_0736 | -
rxn04673 | 1-4-Dihydroxy-2-naphthoate + Phytyl diphosphate -> Demethylphylloquinone + CO2 + PPi + 2 H+ | cytosol | 2.5.1.- | ele:Elen_1594 | -
rxn04674 | S-Adenosyl-L-methionine + Demethylphylloquinone -> Vitamin K1 + S-Adenosyl-homocysteine + H+ | cytosol | 2.1.1.163 | nod:FOH10_00245 or ele:Elen_2836 or phm:PSMK_02550 | -
R08774 | 2-Polyprenyl-6-methoxy-1,4-benzoquinone + S-Adenosyl-L-methionine <-> 2-Polyprenyl-3-methyl-6-methoxy-1,4-benzoquinone + S-Adenosyl-homocysteine + H+ | cytosol | 2.1.1.201 | nod:FOH10_00245 or ele:Elen_2836 or phm:PSMK_02550 | -
S-Adenosyl-L-Methione:Demethylmenaquinone Methyltransferase | S-Adenosyl-L-methionine + 2dmmq7 <-> S-Adenosyl-homocysteine + H+ + mql7 | cytosol | 2.1.1.163 | nod:FOH10_00245 or ele:Elen_2836 or phm:PSMK_02550 | -
S-adenosyl-L-methione:demethylmenaquinol methyltransferase | Demethylmenaquinol + S-Adenosyl-L-methionine <-> S-Adenosyl-homocysteine + H+ + Menaquinol | cytosol | 2.1.1.163 | nod:FOH10_00245 or ele:Elen_2836 or phm:PSMK_02550 | -
Nadh:Menaquinone Oxidoreductase | NADH + H+ + mql7 <-> NAD + Menaquinol | cytosol | 1.6.5.2 | ele:Elen_0321 or dwd:DSCW_49790 or spdr:G6053_23755 or bbp:BBPR_1114 | -
Tyrosine Transaminase | L-Tyrosine + 2-Oxoglutarate <-> p-hydroxyphenylpyruvate + L-Glutamate | cytosol | 2.6.1.1, 2.6.1.5, 2.6.1.57 | tna:CTN_1319 or ele:Elen_0186 or ele:Elen_1080 | -
chorismate pyruvate-lyase (4-hydroxybenzoate-forming) | Chorismate -> 4-Hydroxybenzoate + Pyruvate | cytosol | 4.1.3.40 | cbac:JI75_04380 | -
rxn03397_c | 2-Octaprenyl-6-methoxy-1,4-benzoquinone + S-Adenosyl-L-methionine -> 2-Octaprenyl-3-methyl-6-methoxy-1,4-benzoquinone + S-Adenosyl-homocysteine + H+ | cytosol | 2.1.1.201 | nod:FOH10_00245 or ele:Elen_2836 or phm:PSMK_02550 | -
R07502 | 2,3-Dimethyl-5-phytylquinol -> gamma-Tocopherol | cytosol | 5.5.1.24 | csh:Closa_1049 | -
R07503 | 2-Methyl-6-phytylquinol -> delta-Tocopherol | cytosol | - | csh:Closa_1049 | -
Menf | Chorismate <-> Isochorismate | cytosol | 5.4.4.2, 5.4.99.6 | ele:Elen_2977 | -
Sephchc Synthase | Isochorismate + 2-Oxoglutarate + H+ -> 2-Succinyl-5-enolpyruvyl-6-hydroxy-3-cyclohexene-1-carboxylate + CO2 | cytosol | 2.2.1.9 | ele:Elen_2976 | -
5-Enolpyruvoyl-6-Hydroxy-2-Succinylcyclohex-3-Ene-1-Carboxylate Pyruvate-Lyase [(1R,6R)-6-Hydroxy-2-Succinylcyclohexa-2,4-Diene-1-Carboxylate-Forming] | 2-Succinyl-5-enolpyruvyl-6-hydroxy-3-cyclohexene-1-carboxylate -> Pyruvate + SHCHC | cytosol | 4.2.99.20 | ele:Elen_2975 | -
(1R,6R)-6-hydroxy-2-succinylcyclohexa-2,4-diene-1-carboxylate hydrolyase (2-succinylbenzoate-forming) | SHCHC -> Succinylbenzoate + H2O | cytosol | 4.2.1.113 | aseg:NCTC10977_00853 or ele:Elen_2971 | -
4-Hydroxybenzoyl-CoA hydrolase | 4-Hydroxybenzoyl-CoA + H2O -> CoA + H+ + 4-Hydroxybenzoate | cytosol | 3.1.2.23 | ceb:B0D95_01235 | -

Subsystem: Ubiquinone and other terpenoid-quinone biosynthesis